AGORA2 Escherichia coli P0299917 9: Aminosugar metabolism
Organism: Escherichia coli P0299917 9
13 reactions and 14 genes.

reaction | equation | compartment | EC | gene rule | PMID
N-Acetylneuraminate lyase | N-acetylneuraminate => N-acetyl-D-mannosamine + Pyruvate | cytosol | 4.1.3.3 | ECP02999179_RS20730 | -
N-Acetyl-D-Mannosamine Kinase | N-acetyl-D-mannosamine + ATP => N-acetyl-D-mannosamine 6-phosphate(2-) + ADP + proton | cytosol | 2.7.1.60 | ECP02999179_RS20715 | -
N-acetylmannosamine 6-phosphate epimerase | N-acetyl-D-mannosamine 6-phosphate(2-) <=> N-acetyl-D-glucosamine 6-phosphate(2-) | cytosol | 5.1.3.9 | ECP02999179_RS20720 or ECP02999179_RS26905 | -
N-Acetylglucosamine-6-Phosphate Deacetylase | N-acetyl-D-glucosamine 6-phosphate(2-) + Water => Acetate + D-Glucosamine 6-phosphate | cytosol | 3.5.1.25 | ECP02999179_RS06120 | -
Glucosamine-6-Phosphate Deaminase | D-Glucosamine 6-phosphate + Water => D-Fructose 6-phosphate + Ammonium | cytosol | 3.5.99.6 | ECP02999179_RS06125 | -
Glutamine-Fructose-6-Phosphate Transaminase | D-Fructose 6-phosphate + L-glutamine => D-Glucosamine 6-phosphate + L-glutamate | cytosol | 2.6.1.16 | 1116055.3.4654.peg | -
UDP-N-acetyl-D-glucosamine 2-epimerase (Hydrolysis) | Water + UDP-N-acetyl-alpha-D-glucosamine(2-) <=> N-acetyl-D-mannosamine + proton + UDP | cytosol | 3.2.1.183, 5.1.3.14, 5.1.3.7 | ECP02999179_RS23835 | -
UDP-N-Acetylglucosamine Diphosphorylase | N-Acetyl-D-glucosamine 1-phosphate + proton + UTP => Diphosphate + UDP-N-acetyl-alpha-D-glucosamine(2-) | cytosol | 2.7.7.23 | 1116055.3.4655_5_4.peg | -
UDP-N-acetylglucosamine 2-epimerase | UDP-N-acetyl-alpha-D-glucosamine(2-) <=> UDP-N-acetyl-D-mannosamine | cytosol | 5.1.3.14 | ECP02999179_RS23835 | -
UDP-N-acetyl-D-mannosamine oxidoreductase | Water + 2 Nicotinamide adenine dinucleotide + UDP-N-acetyl-D-mannosamine => 3 proton + 2 Nicotinamide adenine dinucleotide - reduced + UDP-N-acetyl-D-mannosaminouronate | cytosol | 1.1.1.336 | ECP02999179_RS23840 | -
UDP-N-Acetylglucosamine 4-Epimerase | UDP-N-acetyl-alpha-D-glucosamine(2-) <=> UDP-N-acetyl-D-galactosamine(2-) | cytosol | 5.1.3.7 | ECP02999179_RS06545 or (ECP02999179_RS14575 or ECP02999179_RS06545) | -
UDP-N-acetylglucosamine acyltransferase | (R)-3-Hydroxytetradecanoyl-[acyl-carrier protein] + UDP-N-acetyl-alpha-D-glucosamine(2-) <=> acyl carrier protein + UDP-3-O-(3-hydroxytetradecanoyl)-N-acetylglucosamine | cytosol | 2.3.1.129 | ECP02999179_RS03435 | -
UDP-N-acetylglucosamine 1-carboxyvinyltransferase (EC 2.5.1.7) | Phosphoenolpyruvate + UDP-N-acetyl-alpha-D-glucosamine(2-) <=> hydrogenphosphate + UDP-N-acetyl-3-O-(1-carboxyvinyl)-D-glucosamine | cytosol | 2.5.1.7 | ECP02999179_RS20580 | -